# Valine, leucine and isoleucine degradation - Aeromonas hydrophila AH10
KEGG pathway ahi00280
Organism: Aeromonas hydrophila AH10 (Prokaryotes > Bacteria > other Gammaproteobacteria > Aeromonas)
Genes are placed on KEGG's reference pathway by orthology. The organism may not use every step.
Class: Metabolism > Amino acid metabolism

Leucine degradation, leucine => acetoacetate + acetyl-CoA (module M00036, complete in this genome)
1. L-Leucine <=> 4-Methyl-2-oxopentanoate. L-Leucine + 2-Oxoglutarate <=> 4-Methyl-2-oxopentanoate + L-Glutamate (R01090, EC 2.6.1.42). Catalysed by branched-chain amino acid aminotransferase: VU14_00845.
2. 4-Methyl-2-oxopentanoate + Enzyme N6-(lipoyl)lysine => [Dihydrolipoyllysine-residue (2-methylpropanoyl)transferase] S-(3-methylbutanoyl)dihydrolipoyllysine. 4-Methyl-2-oxopentanoate + Thiamin diphosphate <=> 3-Methyl-1-hydroxybutyl-ThPP + CO2 (R07601, EC 1.2.4.4). Catalysed by 2-oxoisovalerate dehydrogenase E1 component subunit alpha: VU14_07385; 2-oxoisovalerate dehydrogenase E1 component subunit beta: VU14_07390. Then: 3-Methyl-1-hydroxybutyl-ThPP + Enzyme N6-(lipoyl)lysine <=> [Dihydrolipoyllysine-residue (2-methylpropanoyl)transferase] S-(3-methylbutanoyl)dihydrolipoyllysine + Thiamin diphosphate (R07602, EC 1.2.4.4). Catalysed by 2-oxoisovalerate dehydrogenase E1 component subunit alpha: VU14_07385; 2-oxoisovalerate dehydrogenase E1 component subunit beta: VU14_07390.
3. [Dihydrolipoyllysine-residue (2-methylpropanoyl)transferase] S-(3-methylbutanoyl)dihydrolipoyllysine => 3-Methylbutanoyl-CoA + Enzyme N6-(dihydrolipoyl)lysine. 3-Methylbutanoyl-CoA + Enzyme N6-(dihydrolipoyl)lysine <=> CoA + [Dihydrolipoyllysine-residue (2-methylpropanoyl)transferase] S-(3-methylbutanoyl)dihydrolipoyllysine (R04097, EC 2.3.1.168). Catalysed by 2-oxoisovalerate dehydrogenase E2 component (dihydrolipoyl transacylase): VU14_07395.
4. Enzyme N6-(dihydrolipoyl)lysine => Enzyme N6-(lipoyl)lysine. Enzyme N6-(dihydrolipoyl)lysine + NAD+ <=> Enzyme N6-(lipoyl)lysine + NADH + H+ (R07618, EC 1.8.1.4). Catalysed by dihydrolipoyl dehydrogenase: VU14_02395.
5. From the product of step 3: 3-Methylbutanoyl-CoA => 3-Methylcrotonyl-CoA. 3-Methylbutanoyl-CoA + FAD <=> 3-Methylcrotonyl-CoA + FADH2 (R04095, EC 1.3.8.4). Catalysed by isovaleryl-CoA dehydrogenase: VU14_09795.
6. 3-Methylcrotonyl-CoA => 3-Methylglutaconyl-CoA. ATP + 3-Methylcrotonyl-CoA + HCO3- <=> ADP + Orthophosphate + 3-Methylglutaconyl-CoA (R04138, EC 6.4.1.4). Catalysed by 3-methylcrotonyl-CoA carboxylase alpha subunit: VU14_09780; 3-methylcrotonyl-CoA carboxylase beta subunit: VU14_09790.
7. 3-Methylglutaconyl-CoA <=> (S)-3-Hydroxy-3-methylglutaryl-CoA. (S)-3-Hydroxy-3-methylglutaryl-CoA <=> 3-Methylglutaconyl-CoA + H2O (R02085, EC 4.2.1.18). Catalysed by methylglutaconyl-CoA hydratase: VU14_09785.
8. (S)-3-Hydroxy-3-methylglutaryl-CoA => Acetoacetate. (S)-3-Hydroxy-3-methylglutaryl-CoA <=> Acetyl-CoA + Acetoacetate (R01360, EC 4.1.3.4). Catalysed by hydroxymethylglutaryl-CoA lyase: VU14_09775.

Further reactions
3-Methyl-2-oxobutanoic acid + Thiamin diphosphate => 2-Methyl-1-hydroxypropyl-ThPP. 3-Methyl-2-oxobutanoic acid + Thiamin diphosphate <=> 2-Methyl-1-hydroxypropyl-ThPP + CO2 (R07599, EC 1.2.4.4). Catalysed by 2-oxoisovalerate dehydrogenase E1 component subunit alpha: VU14_07385; 2-oxoisovalerate dehydrogenase E1 component subunit beta: VU14_07390.
2-Methyl-1-hydroxypropyl-ThPP + Enzyme N6-(lipoyl)lysine <=> [Dihydrolipoyllysine-residue (2-methylpropanoyl)transferase] S-(2-methylpropanoyl)dihydrolipoyllysine + Thiamin diphosphate (R07600, EC 1.2.4.4). Catalysed by 2-oxoisovalerate dehydrogenase E1 component subunit alpha: VU14_07385; 2-oxoisovalerate dehydrogenase E1 component subunit beta: VU14_07390.
(S)-3-Methyl-2-oxopentanoic acid + Thiamin diphosphate => 2-Methyl-1-hydroxybutyl-ThPP. (S)-3-Methyl-2-oxopentanoic acid + Thiamin diphosphate <=> 2-Methyl-1-hydroxybutyl-ThPP + CO2 (R07603, EC 1.2.4.4). Catalysed by 2-oxoisovalerate dehydrogenase E1 component subunit alpha: VU14_07385; 2-oxoisovalerate dehydrogenase E1 component subunit beta: VU14_07390.
Enzyme N6-(lipoyl)lysine + 2-Methyl-1-hydroxybutyl-ThPP => [Dihydrolipoyllysine-residue (2-methylpropanoyl)transferase] S-(2-methylbutanoyl)dihydrolipoyllysine + Thiamin diphosphate. 2-Methyl-1-hydroxybutyl-ThPP + Enzyme N6-(lipoyl)lysine <=> [Dihydrolipoyllysine-residue (2-methylpropanoyl)transferase] S-(2-methylbutanoyl)dihydrolipoyllysine + Thiamin diphosphate (R07604, EC 1.2.4.4). Catalysed by 2-oxoisovalerate dehydrogenase E1 component subunit alpha: VU14_07385; 2-oxoisovalerate dehydrogenase E1 component subunit beta: VU14_07390.
[Dihydrolipoyllysine-residue (2-methylpropanoyl)transferase] S-(2-methylbutanoyl)dihydrolipoyllysine => (S)-2-Methylbutanoyl-CoA + Enzyme N6-(dihydrolipoyl)lysine. (S)-2-Methylbutanoyl-CoA + Enzyme N6-(dihydrolipoyl)lysine <=> CoA + [Dihydrolipoyllysine-residue (2-methylpropanoyl)transferase] S-(2-methylbutanoyl)dihydrolipoyllysine (R03174, EC 2.3.1.168). Catalysed by 2-oxoisovalerate dehydrogenase E2 component (dihydrolipoyl transacylase): VU14_07395.
2-Methylbut-2-enoyl-CoA => (2S,3S)-3-Hydroxy-2-methylbutanoyl-CoA. (2S,3S)-3-Hydroxy-2-methylbutanoyl-CoA <=> 2-Methylbut-2-enoyl-CoA + H2O (R04204, EC 4.2.1.17). Catalysed by 3-hydroxyacyl-CoA dehydrogenase / enoyl-CoA hydratase / 3-hydroxybutyryl-CoA epimerase: fadJ (VU14_10170); 3-hydroxyacyl-CoA dehydrogenase / enoyl-CoA hydratase / 3-hydroxybutyryl-CoA epimerase / enoyl-CoA isomerase: fadB (VU14_21775).
(2S,3S)-3-Hydroxy-2-methylbutanoyl-CoA <=> 2-Methylacetoacetyl-CoA. (2S,3S)-3-Hydroxy-2-methylbutanoyl-CoA + NAD+ <=> 2-Methylacetoacetyl-CoA + NADH + H+ (R04203, EC 1.1.1.35). Catalysed by 3-hydroxyacyl-CoA dehydrogenase / enoyl-CoA hydratase / 3-hydroxybutyryl-CoA epimerase: fadJ; 3-hydroxyacyl-CoA dehydrogenase / enoyl-CoA hydratase / 3-hydroxybutyryl-CoA epimerase / enoyl-CoA isomerase: fadB.
2-Methylacetoacetyl-CoA => Propanoyl-CoA + Acetyl-CoA. Propanoyl-CoA + Acetyl-CoA <=> CoA + 2-Methylacetoacetyl-CoA (R00927, EC 2.3.1.16). Catalysed by acetyl-CoA acyltransferase: VU14_10165, fadA (VU14_21780).
Acetyl-CoA <=> Acetoacetyl-CoA. 2 Acetyl-CoA <=> CoA + Acetoacetyl-CoA (R00238, EC 2.3.1.16, 2.3.1.9). Catalysed by acetyl-CoA C-acetyltransferase: VU14_10105; acetyl-CoA acyltransferase: VU14_10165, fadA.
[Dihydrolipoyllysine-residue (2-methylpropanoyl)transferase] S-(2-methylpropanoyl)dihydrolipoyllysine => 2-Methylpropanoyl-CoA + Enzyme N6-(dihydrolipoyl)lysine. 2-Methylpropanoyl-CoA + Enzyme N6-(dihydrolipoyl)lysine <=> CoA + [Dihydrolipoyllysine-residue (2-methylpropanoyl)transferase] S-(2-methylpropanoyl)dihydrolipoyllysine (R02662, EC 2.3.1.168). Catalysed by 2-oxoisovalerate dehydrogenase E2 component (dihydrolipoyl transacylase): VU14_07395.
2-Methylprop-2-enoyl-CoA => (S)-3-Hydroxyisobutyryl-CoA. 2-Methylprop-2-enoyl-CoA + H2O <=> (S)-3-Hydroxyisobutyryl-CoA (R04224, EC 4.2.1.17). Catalysed by 3-hydroxyacyl-CoA dehydrogenase / enoyl-CoA hydratase / 3-hydroxybutyryl-CoA epimerase: fadJ; 3-hydroxyacyl-CoA dehydrogenase / enoyl-CoA hydratase / 3-hydroxybutyryl-CoA epimerase / enoyl-CoA isomerase: fadB.
(S)-3-Hydroxyisobutyrate <=> (S)-Methylmalonate semialdehyde. (S)-3-Hydroxyisobutyrate + NAD+ <=> (S)-Methylmalonate semialdehyde + NADH + H+ (R05066, EC 1.1.1.31). Catalysed by 3-hydroxyisobutyrate dehydrogenase: VU14_09820.
3-Methylcrotonyl-CoA <=> 3-Hydroxyisovaleryl-CoA. 3-Hydroxyisovaleryl-CoA <=> 3-Methylcrotonyl-CoA + H2O (R04137, EC 4.2.1.17). Catalysed by 3-hydroxyacyl-CoA dehydrogenase / enoyl-CoA hydratase / 3-hydroxybutyryl-CoA epimerase: fadJ; 3-hydroxyacyl-CoA dehydrogenase / enoyl-CoA hydratase / 3-hydroxybutyryl-CoA epimerase / enoyl-CoA isomerase: fadB.
Acetoacetate => Acetoacetyl-CoA. ATP + Acetoacetate + CoA <=> AMP + Diphosphate + Acetoacetyl-CoA (R01357, EC 6.2.1.16). Catalysed by acetoacetyl-CoA synthetase: VU14_21770.
L-Valine <=> 3-Methyl-2-oxobutanoic acid. L-Valine + 2-Oxoglutarate <=> 3-Methyl-2-oxobutanoic acid + L-Glutamate (R01214, EC 2.6.1.42). Catalysed by branched-chain amino acid aminotransferase: VU14_00845.
2-Methyl-3-oxopropanoate => Propanoyl-CoA. 2-Methyl-3-oxopropanoate + CoA + NAD+ <=> Propanoyl-CoA + CO2 + NADH + H+ (R00922, EC 1.2.1.27). Catalysed by malonate-semialdehyde dehydrogenase (acetylating) / methylmalonate-semialdehyde dehydrogenase: VU14_09800, VU14_21260.
L-Isoleucine <=> (S)-3-Methyl-2-oxopentanoic acid. L-Isoleucine + 2-Oxoglutarate <=> (S)-3-Methyl-2-oxopentanoic acid + L-Glutamate (R02199, EC 2.6.1.42). Catalysed by branched-chain amino acid aminotransferase: VU14_00845.
L-3-Aminoisobutanoate <=> (S)-Methylmalonate semialdehyde. L-Alanine + (S)-Methylmalonate semialdehyde <=> Pyruvate + L-3-Aminoisobutanoate (R04187, EC 2.6.1.18). Catalysed by beta-alanine--pyruvate transaminase: VU14_21265.
L-3-Aminoisobutanoate <=> (S)-Methylmalonate semialdehyde. L-3-Aminoisobutanoate + 2-Oxoglutarate <=> (S)-Methylmalonate semialdehyde + L-Glutamate (R04188, EC 2.6.1.22). Catalysed by 4-aminobutyrate aminotransferase / (S)-3-amino-2-methylpropionate transaminase / 5-aminovalerate transaminase: VU14_06655.

Modules complete in this genome
Leucine degradation, leucine => acetoacetate + acetyl-CoA (M00036)
